One subsystem of jmc_SalMet (jeremymchacon/comets_protocols), a genome-scale metabolic model of an organism or community that the file does not name: 17 reactions.
The model file names no subsystems; reactions are grouped by the subsystem or pathway that their identifiers have in BiGG, VMH, KEGG or MetaCyc, so a group may be only a fragment of its pathway.

- 3R 3 Hydroxytetradecanoyl acyl carrier protein C14H27O2X + UDP-N-acetyl-D-glucosamine <-> UDP-3-O-(3-hydroxytetradecanoyl)-N-acetylglucosamine + ACP in the cytosol. UDP-N-acetylglucosamine acyltransferase (EC 2.3.1.129), no gene assigned.
- H2O + UDP-3-O-(3-hydroxytetradecanoyl)-N-acetylglucosamine -> Acetate + UDP-3-O-(3-hydroxytetradecanoyl)-D-glucosamine in the cytosol. UDP-3-O-acetylglucosamine deacetylase (EC 3.5.1.108), no gene assigned.
- UDP-3-O-(3-hydroxytetradecanoyl)-D-glucosamine + 3R 3 Hydroxytetradecanoyl acyl carrier protein C14H27O2X -> UDP-2,3-bis(3-hydroxytetradecanoyl)glucosamine + ACP + H+ in the cytosol. UDP-3-O-(3-hydroxymyristoyl)glucosamine acyltransferase (EC 2.3.1.191), no gene assigned.
- H2O + UDP-2,3-bis(3-hydroxytetradecanoyl)glucosamine -> 2,3-Bis(3-hydroxytetradecanoyl)-beta-D-glucosaminyl 1-phosphate + 2 H+ + UMP C9H11N2O9P in the cytosol. UDP-sugar hydrolase (EC 3.6.1.54), no gene assigned.
- 2,3-Bis(3-hydroxytetradecanoyl)-beta-D-glucosaminyl 1-phosphate + UDP-2,3-bis(3-hydroxytetradecanoyl)glucosamine -> H+ + Lipid A Disaccharide + UDP C9H11N2O12P2 in the cytosol. Lipid A disaccaride synthase (EC 2.4.1.182), no gene assigned.
- Lipid A Disaccharide + ATP C10H12N5O13P3 -> 2,3,2'3'-Tetrakis(beta-hydroxymyristoyl)-D-glucosaminyl-1,6-beta-D-glucosamine 1,4'-bisphosphate + ADP C10H12N5O10P2 + H+ in the cytosol. Tetraacyldisaccharide 4'kinase (EC 2.7.1.130), no gene assigned.
- CMP-3-deoxy-D-manno-octulosonate + 2,3,2'3'-Tetrakis(beta-hydroxymyristoyl)-D-glucosaminyl-1,6-beta-D-glucosamine 1,4'-bisphosphate -> KDO-lipid IV(A) + CMP C9H12N3O8P + H+ in the cytosol. 3-deoxy-D-manno-octulosonic acid transferase (EC 2.4.99.12), no gene assigned.
- CMP-3-deoxy-D-manno-octulosonate + KDO-lipid IV(A) -> CMP C9H12N3O8P + H+ + KDO(2)-lipid IV(A) in the cytosol. 3-deoxy-D-manno-octulosonic acid transferase (EC 2.4.99.13), no gene assigned.
- KDO(2)-lipid IV(A) + Dodecanoyl-ACP (n-C12:0ACP) -> KDO(2)-lipid IV(A) with laurate + ACP in the cytosol. Endotoxin Synthesis (lauroyl transferase) (EC 2.3.1.241), no gene assigned.
- KDO(2)-lipid IV(A) with laurate + Myristoyl-ACP (n-C14:0ACP) -> ACP + KDO(2)-lipid (A) in the cytosol. Endotoxin Synthesis (myristoyl transferase) (EC 2.3.1.243), no gene assigned.
- D-Arabinose 5-phosphate + H2O + Phosphoenolpyruvate -> 3-Deoxy-D-manno-octulosonate 8-phosphate + Phosphate in the cytosol. 3-deoxy -D-manno-octulosonic -acid 8-phosphate synthase (EC 2.5.1.55), no gene assigned.
- H2O + 3-Deoxy-D-manno-octulosonate 8-phosphate -> 3-Deoxy-D-manno-2-octulosonate + Phosphate in the cytosol. 3-deoxy-manno-octulosonate-8-phosphatase (EC 3.1.3.45), no gene assigned.
- Sedoheptulose 7-phosphate <-> D-Glycero-D-manno-heptose 7-phosphate in the cytosol. Sedoheptulose 7-phosphate isomerase (EC 5.3.1.28), no gene assigned.
- D-Glycero-D-manno-heptose 7-phosphate + ATP C10H12N5O13P3 -> D-Glycero-D-manno-heptose 1,7-bisphosphate + ADP C10H12N5O10P2 + H+ in the cytosol. D-glycero-D-manno-heptose 7-phosphate kinase, no gene assigned.
- D-Glycero-D-manno-heptose 1,7-bisphosphate + H2O -> D-Glycero-D-manno-heptose 1-phosphate + Phosphate in the cytosol. D-glycero-D-manno-heptose 1,7-bisphosphate phosphatase, no gene assigned.
- D-Glycero-D-manno-heptose 1-phosphate + ATP C10H12N5O13P3 + H+ -> adphep-DD + Diphosphate in the cytosol. D-glycero-D-manno-hepose 1-phosphate adenyltransferase (EC 2.7.7.70), no gene assigned.
- adphep-DD -> adphep-LD in the cytosol. ADP-D-glycero-D-manno-heptose epimerase (EC 5.1.3.20), no gene assigned.

Subsystem: Lipopolysaccharide Biosynthesis / Recycling